# De Novo Triacylglycerol Biosynthesis TG(20:4(8Z,11Z,14Z,17Z)/24:0/22:6(4Z,7Z,10Z,13Z,16Z,19Z)) (SMP0138898)

Organism: Mus musculus
Category: Metabolite Pathway / Metabolic

## Reactions among these elements
1. Dihydroxyacetone phosphate + NADH => Glycerol 3-phosphate + NAD; catalysed by Glycerol-3-phosphate dehydrogenase [NAD(+)], cytoplasmic (Gpd1)
2. Eicosatetraenoyl-CoA + Glycerol 3-phosphate => Coenzyme A + LysoPA(20:4(8Z,11Z,14Z,17Z)/0:0); catalysed by Glycerol-3-phosphate acyltransferase (Gpam)
3. LysoPA(20:4(8Z,11Z,14Z,17Z)/0:0) + Tetracosanoyl-CoA   => Coenzyme A + PA(20:4(8Z,11Z,14Z,17Z)/24:0); catalysed by 1-Acyl-sn-glycerol-3-phosphate acyltransferase (Agpat2)
4. PA(20:4(8Z,11Z,14Z,17Z)/24:0) + Water => DG(20:4(8Z,11Z,14Z,17Z)/24:0/0:0) + Phosphate; catalysed by Phosphatidate phosphatase (Lpin1)
5. DG(20:4(8Z,11Z,14Z,17Z)/24:0/0:0) + Docosahexaenoyl-CoA => TG(20:4(8Z,11Z,14Z,17Z)/24:0/22:6(4Z,7Z,10Z,13Z,16Z,19Z)) + Coenzyme A; catalysed by Diacylglycerol O-acyltransferase

## Proteins
Glycerol-3-phosphate dehydrogenase [NAD(+)], cytoplasmic (Gpd1, P13707); Glycerol-3-phosphate dehydrogenase [NAD(+)], cytoplasmic (Gpd1, Q5DTS5); Glycerol-3-phosphate acyltransferase; 1-acyl-sn-glycerol-3-phosphate acyltransferase

## Genes in the diagram
Gpam, Agpat1, Lpin1, Dgat1

## Metabolites
Coenzyme A; DG(20:4(8Z,11Z,14Z,17Z)/24:0/0:0); Dihydroxyacetone phosphate; Docosahexaenoyl-CoA; Eicosatetraenoyl-CoA; Glycerol 3-phosphate; Hydrogen Ion; LysoPA(20:4(8Z,11Z,14Z,17Z)/0:0); NAD; NADH; PA(20:4(8Z,11Z,14Z,17Z)/24:0); Phosphate; Tetracosanoyl-CoA  ; TG(20:4(8Z,11Z,14Z,17Z)/24:0/22:6(4Z,7Z,10Z,13Z,16Z,19Z)); Water

## Summary
A triglyceride (TG, triacylglycerol, TAG, or triacylglyceride) is an ester derived from glycerol and three fatty acids. Triglycerides are the main constituents of body fat in humans and other animals, as well as vegetable fat. They are also present in the blood to enable the bidirectional transference of adipose fat and blood glucose from the liver, and are a major component of human skin oils. (Wikipedia) De novo biosynthesis of triglycerides is also known as the phosphatidic acid pathway, and it is mainly associated with the liver and adipose tissue. All membrane-localized enzymes are coloured dark green in the image. First, dihydroxyacetone phosphate (or glycerone phosphate) from glycolysis is used by the cytosolic enzyme glycerol-3-phosphate dehydrogenase [NAD(+)] to synthesize sn-glycerol 3-phosphate. Second, the mitochondrial outer membrane enzyme glycerol-3-phosphate acyltransferase esterifies an acyl-group to the sn-1 position of sn-glycerol 3-phosphate to form 1-acyl-sn-glycerol 3-phosphate (lysophosphatidic acid or LPA). The next three steps are localized to the endoplasmic reticulum membrane. The enzyme 1-acyl-sn-glycerol-3-phosphate acyltransferase converts LPA into phosphatidic acid (1,2-diacyl-sn-glycerol 3-phosphate) by esterifying an acyl-group to the sn-2 position of the glycerol backbone. Next, magnesium-dependent phosphatidate phosphatase catalyzes the conversion of phosphatidic acid into diacylglycerol. Last, the enzyme diacylglycerol O-acyltransferase synthesizes triacylglycerol from diacylglycerol and a fatty acyl-CoA.

## References
PMID 3027100, PMID 3755721, PMID 3015943, PMID 1721057, PMID 16682971, PMID 16141072, PMID 9299423, PMID 14656967, PMID 15367102, PMID 11792863, PMID 11138012, PMID 9789033